One subsystem of Shewanella_baltica_S30_bc25_testmultiplegenomes (TheMEMOLab/SalmonMicrobialGenomeAtlas_SMGA), a genome-scale metabolic model of Shewanella baltica: 15 reactions and 13 genes.

1. adenylsuccinate lyase, EC 4.3.2.2
   N6-(1,2-Dicarboxyethyl)-AMP <-> AMP + Fumarate  (cytosol)
   Genes: Shewanella_baltica_S30_bc25__testmultiplegenomes.RAST.CDS.1959 or Shewanella_baltica_S30_bc25__testmultiplegenomes.RAST.CDS.1959

2. adenylosuccinate lyase, EC 4.3.2.2
   (S)-2-[5-Amino-1-(5-phospho-D-ribosyl)imidazole-4-carboxamido]succinate <-> 5-Amino-1-(5-Phospho-D-ribosyl)imidazole-4-carboxamide + Fumarate  (cytosol)
   Genes: Shewanella_baltica_S30_bc25__testmultiplegenomes.RAST.CDS.1959

3. Phosphoribosylaminoimidazolecarboxamide Formyltransferase, EC 2.1.2.3
   10-Formyltetrahydrofolate + 5-Amino-1-(5-Phospho-D-ribosyl)imidazole-4-carboxamide <-> 5-Formamido-1-(5-phospho-D-ribosyl)imidazole-4-carboxamide + 5,6,7,8-Tetrahydrofolate  (cytosol)
   Genes: Shewanella_baltica_S30_bc25__testmultiplegenomes.RAST.CDS.448

4. IMP Cyclohydrolase, EC 2.1.2.3, 3.5.4.10
   Water + IMP <-> 5-Formamido-1-(5-phospho-D-ribosyl)imidazole-4-carboxamide  (cytosol)
   Genes: Shewanella_baltica_S30_bc25__testmultiplegenomes.RAST.CDS.448

5. 1-(5-Phosphoribosyl)-5-amino-4-imidazolecarboxamide:pyrophosphate phosphoribosyltransferase
   5-Amino-4-imidazolecarboxyamide + 5-Phospho-alpha-D-ribose 1-diphosphate -> 5-Amino-1-(5-Phospho-D-ribosyl)imidazole-4-carboxamide + proton + Diphosphate  (cytosol)
   Genes: Shewanella_baltica_S30_bc25__testmultiplegenomes.RAST.CDS.1788

6. phosphoribosylaminoimidazole carboxylase (mutase rxn), EC 5.4.99.18
   5-amino-1-(5-phospho-D-ribosyl)imidazole-4-carboxylate <-> 5-phosphoribosyl-5-carboxyaminoimidazole  (cytosol)
   Genes: Shewanella_baltica_S30_bc25__testmultiplegenomes.RAST.CDS.3457

7. Glutamine Phosphoribosyldiphosphate Amidotransferase, EC 2.4.2.14
   L-glutamine + Water + 5-Phospho-alpha-D-ribose 1-diphosphate -> L-glutamate + Diphosphate + 5-Phospho-beta-D-ribosylamine  (cytosol)
   Genes: Shewanella_baltica_S30_bc25__testmultiplegenomes.RAST.CDS.1615

8. phosphoribosylglycinamide synthetase
   ATP + Glycine + 5-Phospho-beta-D-ribosylamine -> ADP + N1-(5-Phospho-D-ribosyl)glycinamide + proton + hydrogenphosphate  (cytosol)
   Genes: Shewanella_baltica_S30_bc25__testmultiplegenomes.RAST.CDS.447

9. phosphoribosylglycinamide formyltransferase, irreversible
   10-Formyltetrahydrofolate + N1-(5-Phospho-D-ribosyl)glycinamide -> N2-Formyl-N1-(5-phospho-D-ribosyl)glycinamide + proton + 5,6,7,8-Tetrahydrofolate  (cytosol)
   Genes: Shewanella_baltica_S30_bc25__testmultiplegenomes.RAST.CDS.2764

10. Phosphoribosylformylglycinamidine Synthase, EC 6.3.5.3
   ATP + N2-Formyl-N1-(5-phospho-D-ribosyl)glycinamide + L-glutamine + Water -> ADP + 2-(Formamido)-N1-(5-phospho-D-ribosyl)acetamidine + L-glutamate + proton + hydrogenphosphate  (cytosol)
   Genes: Shewanella_baltica_S30_bc25__testmultiplegenomes.RAST.CDS.1358 and Shewanella_baltica_S30_bc25__testmultiplegenomes.RAST.CDS.1358

11. phosphoribosylaminoimidazole synthase, EC 6.3.3.1
   ATP + 2-(Formamido)-N1-(5-phospho-D-ribosyl)acetamidine -> ADP + 5-amino-1-(5-phospho-D-ribosyl)imidazole + 2 proton + hydrogenphosphate  (cytosol)
   Genes: Shewanella_baltica_S30_bc25__testmultiplegenomes.RAST.CDS.2763

12. phosphoribosylaminoimidazole carboxylase, EC 6.3.4.18
   5-amino-1-(5-phospho-D-ribosyl)imidazole + ATP + Bicarbonate -> 5-phosphoribosyl-5-carboxyaminoimidazole + ADP + proton + hydrogenphosphate  (cytosol)
   Genes: Shewanella_baltica_S30_bc25__testmultiplegenomes.RAST.CDS.3458

13. GAR transformylase-T, EC 2.1.2, 2.1.2.-
   ATP + Formate + N1-(5-Phospho-D-ribosyl)glycinamide -> ADP + N2-Formyl-N1-(5-phospho-D-ribosyl)glycinamide + proton + hydrogenphosphate  (cytosol)
   Genes: Shewanella_baltica_S30_bc25__testmultiplegenomes.RAST.CDS.3503

14. Insosine Kinase, EC 2.7.1.73
   ATP + Inosine -> ADP + proton + IMP  (cytosol)
   Genes: Shewanella_baltica_S30_bc25__testmultiplegenomes.RAST.CDS.1827

15. phosphoribosylaminoimidazolesuccinocarboxamide synthase, EC 6.3.2.6
   5-amino-1-(5-phospho-D-ribosyl)imidazole-4-carboxylate + L-aspartate + ATP -> (S)-2-[5-Amino-1-(5-phospho-D-ribosyl)imidazole-4-carboxamido]succinate + ADP + proton + hydrogenphosphate  (cytosol)
   Genes: Shewanella_baltica_S30_bc25__testmultiplegenomes.RAST.CDS.4039

Genes: Shewanella_baltica_S30_bc25__testmultiplegenomes.RAST.CDS.1959, Shewanella_baltica_S30_bc25__testmultiplegenomes.RAST.CDS.1788, Shewanella_baltica_S30_bc25__testmultiplegenomes.RAST.CDS.448, Shewanella_baltica_S30_bc25__testmultiplegenomes.RAST.CDS.3458, Shewanella_baltica_S30_bc25__testmultiplegenomes.RAST.CDS.3457, Shewanella_baltica_S30_bc25__testmultiplegenomes.RAST.CDS.2764, Shewanella_baltica_S30_bc25__testmultiplegenomes.RAST.CDS.3503, Shewanella_baltica_S30_bc25__testmultiplegenomes.RAST.CDS.1615, Shewanella_baltica_S30_bc25__testmultiplegenomes.RAST.CDS.1827, Shewanella_baltica_S30_bc25__testmultiplegenomes.RAST.CDS.447, Shewanella_baltica_S30_bc25__testmultiplegenomes.RAST.CDS.2763, Shewanella_baltica_S30_bc25__testmultiplegenomes.RAST.CDS.4039, Shewanella_baltica_S30_bc25__testmultiplegenomes.RAST.CDS.1358

Subsystem: Purine synthesis